A KEGG organism pathway
Organism: Rhizobium sp. N731 (Prokaryotes > Bacteria > Alphaproteobacteria > Rhizobium)
The steps and any description are KEGG's general ones. This genome's genes are matched to them by orthology.

Interactions and regulation (reference wiring, genes placed by orthology):
  nifS-1/nifS-2 activates sseA.
  nifS-1/nifS-2 activates tusA.
  AMK02_CH01526 [moaD] binds moeB.
  AMK02_CH01526 [moaD] activates moaE.
  nifS-1/nifS-2 activates moeB.

Genes:
  nifS-1 (AMK02_CH02323): cysteine desulfurase 1 [K04487; EC 2.8.1.7]
  nifS-2 (AMK02_PC00268): cysteine desulfurase 2 [K04487; EC 2.8.1.7]
  sseA (AMK02_CH01828): 3-mercaptopyruvate sulfurtransferase [K01011; EC 2.8.1.1, 2.8.1.2]
  tusA (AMK02_CH03952): sulfurtransferase protein TusA [K04085; EC 2.8.1.-]
  mnmA (AMK02_CH03556): tRNA-specific 2-thiouridylase MnmA [K00566; EC 2.8.1.13]
  moaE (AMK02_CH01525): molybdopterin synthase catalytic subunit [K03635; EC 2.8.1.12]
  moaA (AMK02_CH02460): cyclic pyranopterin monophosphate synthase [K03639; EC 4.1.99.22]
  AMK02_CH01526: molybdopterin synthase sulfur carrier subunit MoaD-like protein [K03636]
  moeB (AMK02_CH00145): molybdopterin biosynthesis protein MoeZ/MoeB [K21029; EC 2.7.7.80]
  moaC (AMK02_CH02244): molybdenum cofactor biosynthesis protein C [K03637; EC 4.6.1.17]
  moaB (AMK02_CH00911): molybdenum cofactor biosynthesis protein B [K03638; EC 2.7.7.75]
  thiS (AMK02_PA00080): thiamine biosynthesis protein ThiS [K03154]

Name of this pathway: Sulfur relay system - Rhizobium sp. N731
KEGG pathway rhx04122
Class: Genetic Information Processing > Folding, sorting and degradation
